Organism: Homo sapiens
Category: Metabolic

Reactions and transport
1. NADH + Dihydroxyacetone phosphate + Hydrogen Ion => NAD + Glycerol 3-phosphate; enzyme: Glycerol-3-phosphate dehydrogenase [NAD(+)], cytoplasmic (GPD1)
2. Isoheneicosanoyl-CoA + Glycerol 3-phosphate => Coenzyme A + LPA(i-21:0/0:0); enzyme: Glycerol-3-phosphate acyltransferase 1, mitochondrial (GPAM)
3. Eicosanoyl-CoA + LPA(i-21:0/0:0) => Coenzyme A + PA(i-21:0/20:0); enzyme: 1-acyl-sn-glycerol-3-phosphate acyltransferase alpha (AGPAT1)
4. Water + PA(i-21:0/20:0) => DG(i-21:0/20:0/0:0) + Phosphate; enzyme: Phosphatidate phosphatase LPIN1 (LPIN1)
5. Isotetracosanoyl-CoA + DG(i-21:0/20:0/0:0) => Coenzyme A + TG(i-21:0/20:0/i-24:0); enzyme: Diacylglycerol O-acyltransferase 1 (DGAT1)

Linked pathways
Glycolysis via Dihydroxyacetone phosphate

Proteins
Glycerol-3-phosphate acyltransferase 1, mitochondrial (GPAM, Q9HCL2); Glycerol-3-phosphate dehydrogenase [NAD(+)], cytoplasmic (GPD1, P21695); 1-acyl-sn-glycerol-3-phosphate acyltransferase alpha (AGPAT1, Q99943); Diacylglycerol O-acyltransferase 1 (DGAT1, O75907); Phosphatidate phosphatase LPIN1 (LPIN1, Q14693)

Metabolites
Coenzyme A; DG(i-21:0/20:0/0:0); Dihydroxyacetone phosphate; Eicosanoyl-CoA; Glycerol 3-phosphate; Hydrogen Ion; Isoheneicosanoyl-CoA; Isotetracosanoyl-CoA; LPA(i-21:0/0:0); NAD; NADH; PA(i-21:0/20:0); Phosphate; TG(i-21:0/20:0/i-24:0); Water

Summary
A triglyceride (TG, triacylglycerol, TAG, or triacylglyceride) is an ester derived from glycerol and three fatty acids. Triglycerides are the main constituents of body fat in humans and other animals, as well as vegetable fat. They are also present in the blood to enable the bidirectional transference of adipose fat and blood glucose from the liver, and are a major component of human skin oils. (Wikipedia) De novo biosynthesis of triglycerides is also known as the phosphatidic acid pathway, and it is mainly associated with the liver and adipose tissue. All membrane-localized enzymes are coloured dark green in the image. First, dihydroxyacetone phosphate (or glycerone phosphate) from glycolysis is used by the cytosolic enzyme glycerol-3-phosphate dehydrogenase [NAD(+)] to synthesize sn-glycerol 3-phosphate. Second, the mitochondrial outer membrane enzyme glycerol-3-phosphate acyltransferase esterifies an acyl-group to the sn-1 position of sn-glycerol 3-phosphate to form 1-acyl-sn-glycerol 3-phosphate (lysophosphatidic acid or LPA). The next three steps are localized to the endoplasmic reticulum membrane. The enzyme 1-acyl-sn-glycerol-3-phosphate acyltransferase converts LPA into phosphatidic acid (1,2-diacyl-sn-glycerol 3-phosphate) by esterifying an acyl-group to the sn-2 position of the glycerol backbone. Next, magnesium-dependent phosphatidate phosphatase catalyzes the conversion of phosphatidic acid into diacylglycerol. Last, the enzyme diacylglycerol O-acyltransferase synthesizes triacylglycerol from diacylglycerol and a fatty acyl-CoA.

References
PMID 18238778, PMID 21873652, PMID 16214399, PMID 8944226, PMID 24549054, PMID 7772607, PMID 14702039, PMID 17974005

Pathway: De Novo Triacylglycerol Biosynthesis TG(i-21:0/20:0/i-24:0) (SMP0040997, PW041901)